Pathway: Degradation of aromatic compounds - Geomonas subterranea
KEGG pathway gsub01220
Organism: Geomonas subterranea (Prokaryotes > Bacteria > Thermodesulfobacteriota > Geomonas)
Projected from a reference pathway through KEGG orthologs, so not all of it need apply to this organism.
Class: Pathway map

Microorganisms are known to be capable of degrading diverse chemical substances including man-made chemicals in the environment that are mostly aromatic compounds. This diagram illustrates combination patterns of reaction modules for biodegradation of aromatic compounds, consisting of three main types of ring dihydroxylation modules, followed by meta- or ortho-cleavage modules, together with an optional preprocessing module for converting methyl group to carboxyl group on the aromatic ring.

## Benzoyl-CoA degradation, benzoyl-CoA => 3-hydroxypimeloyl-CoA (module M00541, complete in this genome)
1) Benzoyl-CoA => Cyclohexa-1,5-diene-1-carbonyl-CoA. Benzoyl-CoA + Reduced acceptor <=> Cyclohexa-1,5-diene-1-carbonyl-CoA + Acceptor (R10961, EC 1.3.-.-). Catalysed by benzoyl-CoA reductase subunit BamB: KP001_01935; benzoyl-CoA reductase subunit BamC: KP001_01940.
2) Cyclohexa-1,5-diene-1-carbonyl-CoA => 6-Hydroxycyclohex-1-ene-1-carbonyl-CoA. Cyclohexa-1,5-diene-1-carbonyl-CoA + H2O <=> 6-Hydroxycyclohex-1-ene-1-carbonyl-CoA (R05597, EC 4.2.1.100). Catalysed by cyclohexa-1,5-dienecarbonyl-CoA hydratase: KP001_01875.
3) 6-Hydroxycyclohex-1-ene-1-carbonyl-CoA => 6-Oxocyclohex-1-ene-1-carbonyl-CoA. 6-Hydroxycyclohex-1-ene-1-carbonyl-CoA + NAD+ <=> 6-Oxocyclohex-1-ene-1-carbonyl-CoA + NADH + H+ (R05581, EC 1.1.1.368). Catalysed by 6-hydroxycyclohex-1-ene-1-carbonyl-CoA dehydrogenase: had (KP001_01870).
4) 6-Oxocyclohex-1-ene-1-carbonyl-CoA => 3-Hydroxypimeloyl-CoA. 6-Oxocyclohex-1-ene-1-carbonyl-CoA + 2 H2O <=> 3-Hydroxypimeloyl-CoA (R05594, EC 3.7.1.21). Catalysed by 6-oxocyclohex-1-ene-carbonyl-CoA hydrolase: oah (KP001_01930).

## Further reactions
- 2-Hydroxymuconate <=> gamma-Oxalocrotonate (R03966, EC 5.3.2.6). Catalysed by 4-oxalocrotonate tautomerase: KP001_05085, KP001_05990, KP001_09710.
- 2-Hydroxy-5-methyl-cis,cis-muconate <=> 2-Oxo-5-methyl-cis-muconate (R05389, EC 5.3.2.6). Catalysed by 4-oxalocrotonate tautomerase: KP001_05085, KP001_05990, KP001_09710.
- Phenol => 4-Hydroxybenzoate. 4-Hydroxybenzoate <=> Phenol + CO2 (R01238, EC 4.1.1.61). Catalysed by flavin prenyltransferase: KP001_15305.
- 1-Hydroxymethylnaphthalene => 1-Naphthaldehyde. 1-Hydroxymethylnaphthalene + NAD+ <=> 1-Naphthaldehyde + NADH + H+ (R06917, EC 1.1.1.1). Catalysed by alcohol dehydrogenase: KP001_01175.
- (2-Naphthyl)methanol => 2-Naphthaldehyde. (2-Naphthyl)methanol + NAD+ <=> 2-Naphthaldehyde + NADH + H+ (R06927, EC 1.1.1.1). Catalysed by alcohol dehydrogenase: KP001_01175.

## Modules complete in this genome
- Benzoyl-CoA degradation, benzoyl-CoA => 3-hydroxypimeloyl-CoA (M00541)
